One subsystem of Path2Models BMID000000141215, a genome-scale metabolic model of Acetobacter pasteurianus IFO 3283-26: 26 reactions and 35 genes.
The model assigns no subsystems; reactions are grouped by the KEGG pathway of their KEGG reaction, so a group may be only a fragment of its pathway. Arrows are two-way because the pipeline did not curate directions.

- D-fructofuranose 1,6-bisphosphate(4-) <-> D-glyceraldehyde 3-phosphate + glycerone phosphate in the intracellular. D-fructose-1,6-bisphosphate D-glyceraldehyde-3-phosphate-lyase (glycerone-phosphate-forming) (EC 4.1.2.13), encoded by APA26_02600.
- H2O + D-fructofuranose 1,6-bisphosphate(4-) <-> beta-D-fructofuranose 6-phosphate(2-) + phosphate in the intracellular. D-Fructose-1,6-bisphosphate 1-phosphohydrolase (EC 3.1.3.11), encoded by APA26_21350.
- H(+) + D-fructofuranose 1,6-bisphosphate(4-) + ADP <-> ATP + beta-D-fructofuranose 6-phosphate(2-) in the intracellular. ATP:D-fructose-6-phosphate 1-phosphotransferase (EC 2.7.1.11), encoded by APA26_21350.
- 2-oxoglutarate + O-phospho-L-serine <-> 3-phospho-hydroxypyruvate + L-glutamate in the intracellular. 3-Phosphoserine:2-oxoglutarate aminotransferase (EC 2.6.1.52), encoded by APA26_00230.
- H(+) + NADH(2-) + 3-phospho-hydroxypyruvate <-> 3-phospho-D-glycerate + NAD(+) in the intracellular. 3-Phospho-D-glycerate:NAD+ 2-oxidoreductase (EC 1.1.1.95), encoded by APA26_11910.
- 3-phospho-D-glycerate <-> 2-phospho-D-glycerate in the intracellular. 2-Phospho-D-glycerate 2,3-phosphomutase (EC 5.4.2.1, 5.4.2.4), encoded by APA26_04130 or APA26_09840.
- H2O + phosphoenolpyruvate <-> 2-phospho-D-glycerate in the intracellular. 2-phospho-D-glycerate hydro-lyase (phosphoenolpyruvate-forming) (EC 4.2.1.11), encoded by APA26_10980.
- H(+) + NADH(2-) + 3-hydroxypyruvate <-> D-glycerate + NAD(+) in the intracellular. D-Glycerate:NAD+ 2-oxidoreductase (EC 1.1.1.26, 1.1.1.29, 1.1.1.79, 1.1.1.81), encoded by APA26_00840 or APA26_05700.
- formate + NAD(+) <-> NADH(2-) + CO(2) in the intracellular. Formate:NAD+ oxidoreductase (EC 1.2.1.2), encoded by APA26_14840 or APA26_14850 or APA26_14860.
- H(+) + oxaloacetate + phosphate <-> CO(2) + H2O + phosphoenolpyruvate in the intracellular. phosphate:oxaloacetate carboxy-lyase (adding phosphate;phosphoenolpyruvate-forming) (EC 4.1.1.31), encoded by APA26_16650.
- H(+) + CO(2) + reduced ferredoxin + acetyl-CoA(4-) <-> CoA + oxidized ferredoxin + pyruvate in the intracellular. pyruvate:ferredoxin 2-oxidoreductase (CoA-acetylating) (EC 1.2.7.-, 1.2.7.1), encoded by APA26_05940 or APA26_05950 or APA26_05960 or APA26_07680 or APA26_12150 or APA26_12160 or APA26_12170 or APA26_12180 or APA26_14730.
- H2O + pyruvate + ATP <-> 2 H(+) + AMP + phosphoenolpyruvate + phosphate in the intracellular. ATP:pyruvate,water phosphotransferase (EC 2.7.9.2), encoded by APA26_06160.
- formate + NADP(+) <-> CO(2) + NADPH in the intracellular. formate:NADP+ oxidoreductase (EC 1.2.1.2, 1.2.1.43), encoded by APA26_14840 or APA26_14850 or APA26_14860.
- H(+) + NADH(2-) + S-formylglutathionate(1-) <-> S-(hydroxymethyl)glutathione(1-) + NAD(+) in the intracellular. S-(hydroxymethyl)glutathione dehydrogenase (EC 1.-.-.-, 1.1.1.284), encoded by APA26_12700.
- H(+) + NADH(2-) + formaldehyde <-> methanol + NAD(+) in the intracellular. methanol:NAD+ oxidoreductase (EC 1.1.1.244), encoded by APA26_13180.
- hydrogen peroxide + formaldehyde <-> methanol + dioxygen in the intracellular. Methanol:oxygen oxidereductase (EC 1.1.3.13), encoded by APA26_13180.
- 2 H(+) + 2 ferrocytochrome c + formaldehyde <-> methanol + 2 ferricytochrome c in the intracellular. methanol:ferricytochrome-c oxidoreductase (EC 1.1.2.7), encoded by APA26_13180.
- H2O + O-phospho-L-serine <-> L-serine + phosphate in the intracellular. O-phospho-L-serine phosphohydrolase (EC 3.1.3.2, 3.1.3.26, 3.1.3.3, 3.1.3.8), encoded by APA26_19290.
- (6R)-5,10-methylenetetrahydrofolate + H2O + glycine <-> L-serine + (6S)-5,6,7,8-tetrahydrofolate in the intracellular. 5,10-Methylenetetrahydrofolate:glycine hydroxymethyltransferase (EC 2.1.2.1), encoded by APA26_19360 or APA26_24240.
- H2O + glycine + 5,10-methylenetetrahydromethanopterin(3-) <-> L-serine + 5,6,7,8-tetrahydromethanopterin(3-) in the intracellular. 5,10-methylenetetrahydromethanopterin:glycine hydroxymethyltransferase (EC 2.1.2.-, 2.1.2.1), encoded by APA26_19360.
- L-serine + glyoxylate <-> glycine + 3-hydroxypyruvate in the intracellular. L-Serine:glyoxylate aminotransferase (EC 2.6.1.45), encoded by APA26_19360.
- CoA + acetyl phosphate(2-) <-> acetyl-CoA(4-) + phosphate in the intracellular. acetyl-CoA:phosphate acetyltransferase (EC 2.3.1.8), encoded by APA26_14710.
- diphosphate(3-) + AMP + acetyl-CoA(4-) <-> CoA + acetate + ATP in the intracellular. Acetate:CoA ligase (AMP-forming) (EC 6.2.1.1), encoded by APA26_03620 or APA26_07080.
- acetyl phosphate(2-) + ADP <-> acetate + ATP in the intracellular. ATP:acetate phosphotransferase (EC 2.7.2.1, 2.7.2.15), encoded by APA26_14700.
- H2O + S-formylglutathionate(1-) <-> H(+) + formate + glutathione in the intracellular. S-Formylglutathione hydrolase (EC 3.1.2.12), encoded by APA26_10150.
- NH4(+) + a reduced amicyanin + formaldehyde <-> Amicyanin + H2O + methylammonium in the intracellular. methylamine:amicyanin oxidoreductase (deaminating) (EC 1.4.9.1), encoded by APA26_04540 or APA26_04570.

Subsystem: Methane metabolism